S1SBMLmodel (Benjamin-Reyes-S/MitoCore-curation-workflow): FA synthesis - cytosolic
Organism: Homo sapiens
55 reactions and 3 genes.

- ATP [cytosol] + HCO3- [cytosol] + Acetyl-CoA [cytosol] + 0.00760564 prot_pool pseudometabolite for unmeasured proteins [autoPACMEN] -> H [cytosol] + ADP [cytosol] + Orthophosphate [cytosol] + Malonyl-CoA [cytosol] + arm reaction metabolite for splitting of ACCOAC [sMOMENT]. ACCOAC ATP + Acetyl-CoA + HCO3- --> ADP + Orthophosphate + Malonyl-CoA (EC 6.4.1.2), encoded by ACACB. KEGG R00742.
- Malonyl-CoA [cytosol] + acyl carrier protein [cytosol] + 2.31481e-05 Pseudo-metabolite of protein ENSG00000169710 [sMOMENT] + 0.00632933 prot_pool pseudometabolite for unmeasured proteins [autoPACMEN] -> CoA [cytosol] + Malonyl-[acyl-carrier protein] [cytosol]. MCOATA Malonyl-CoA + Acyl-carrier protein --> CoA + Malonyl-[acyl-carrier protein] (EC 2.3.1.39), encoded by FASN. KEGG R01626.
- H [cytosol] + Acetyl-ACP [cytosol] + Malonyl-[acyl-carrier protein] [cytosol] + 4.59137e-05 Pseudo-metabolite of protein ENSG00000169710 [sMOMENT] + 0.012554 prot_pool pseudometabolite for unmeasured proteins [autoPACMEN] -> CO2 [cytosol] + acyl carrier protein [cytosol] + Acetoacetyl-ACP [cytosol]. r0678 Acetyl-[acyl-carrier protein] + Malonyl-[acyl-carrier protein] --> Acetoacetyl-[acp] + CO2 + Acyl-carrier protein (EC 2.3.1.85), encoded by FASN. KEGG R04355.
- Acetyl-CoA [cytosol] + acyl carrier protein [cytosol] + 0.000146199 Pseudo-metabolite of protein ENSG00000169710 [sMOMENT] + 0.0399747 prot_pool pseudometabolite for unmeasured proteins [autoPACMEN] -> CoA [cytosol] + Acetyl-ACP [cytosol]. ACOATA Acetyl-CoA + Acyl-carrier protein --> CoA + Acetyl-[acyl-carrier protein] (EC 2.3.1.38), encoded by FASN. KEGG R01624.
- H [cytosol] + NADPH [cytosol] + Acetoacetyl-ACP [cytosol] + 4.59137e-05 Pseudo-metabolite of protein ENSG00000169710 [sMOMENT] + 0.012554 prot_pool pseudometabolite for unmeasured proteins [autoPACMEN] -> NADP [cytosol] + (R)-3-Hydroxybutanoyl-ACP [cytosol]. r0691 (3R)-3-Hydroxybutanoyl-[acyl-carrier protein] + NADP+ --> Acetoacetyl-[acp] + NADPH + H+ (EC 2.3.1.85), encoded by FASN. KEGG R04533.
- NADP [cytosol] + (R)-3-Hydroxybutanoyl-ACP [cytosol] + 4.59137e-05 Pseudo-metabolite of protein ENSG00000169710 [sMOMENT] + 0.012554 prot_pool pseudometabolite for unmeasured proteins [autoPACMEN] -> H [cytosol] + NADPH [cytosol] + Acetoacetyl-ACP [cytosol]. r0691 (3R)-3-Hydroxybutanoyl-[acyl-carrier protein] + NADP+ --> Acetoacetyl-[acp] + NADPH + H+ (EC 2.3.1.85), encoded by FASN. KEGG R04533.
- (R)-3-Hydroxybutanoyl-ACP [cytosol] + 4.59137e-05 Pseudo-metabolite of protein ENSG00000169710 [sMOMENT] + 0.012554 prot_pool pseudometabolite for unmeasured proteins [autoPACMEN] -> H2O [cytosol] + But-2-enoyl-ACP [cytosol]. r0681 3R)-3-Hydroxybutanoyl-[acyl-carrier protein] --> But-2-enoyl-[acyl-carrier protein] + H2O (EC 2.3.1.85), encoded by FASN. KEGG R04428.
- H2O [cytosol] + But-2-enoyl-ACP [cytosol] + 4.59137e-05 Pseudo-metabolite of protein ENSG00000169710 [sMOMENT] + 0.012554 prot_pool pseudometabolite for unmeasured proteins [autoPACMEN] -> (R)-3-Hydroxybutanoyl-ACP [cytosol]. r0681 3R)-3-Hydroxybutanoyl-[acyl-carrier protein] --> But-2-enoyl-[acyl-carrier protein] + H2O (EC 2.3.1.85), encoded by FASN. KEGG R04428.
- H [cytosol] + NADPH [cytosol] + But-2-enoyl-ACP [cytosol] + 4.59137e-05 Pseudo-metabolite of protein ENSG00000169710 [sMOMENT] + 0.012554 prot_pool pseudometabolite for unmeasured proteins [autoPACMEN] -> NADP [cytosol] + Butyryl-ACP [cytosol]. r0682 Butyryl-[acp] + NADP+ --> But-2-enoyl-[acyl-carrier protein] + NADPH + H+ (EC 2.3.1.85), encoded by FASN. KEGG R04430.
- H [cytosol] + Malonyl-[acyl-carrier protein] [cytosol] + Butyryl-ACP [cytosol] + 4.59137e-05 Pseudo-metabolite of protein ENSG00000169710 [sMOMENT] + 0.012554 prot_pool pseudometabolite for unmeasured proteins [autoPACMEN] -> CO2 [cytosol] + acyl carrier protein [cytosol] + 3-Oxohexanoyl-ACP [cytosol]. r0760 Butyryl-[acp] + Malonyl-[acyl-carrier protein] --> 3-Oxohexanoyl-[acp] + CO2 + Acyl-carrier protein (EC 2.3.1.85), encoded by FASN. KEGG R04952.
- H [cytosol] + NADPH [cytosol] + 3-Oxohexanoyl-ACP [cytosol] + 4.59137e-05 Pseudo-metabolite of protein ENSG00000169710 [sMOMENT] + 0.012554 prot_pool pseudometabolite for unmeasured proteins [autoPACMEN] -> NADP [cytosol] + D-3-Hydroxyhexanoyl-ACP [cytosol]. r0761 (R)-3-Hydroxyhexanoyl-[acp] + NADP+ --> 3-Oxohexanoyl-[acp] + NADPH + H+ (EC 2.3.1.85), encoded by FASN. KEGG R04953.
- NADP [cytosol] + D-3-Hydroxyhexanoyl-ACP [cytosol] + 4.59137e-05 Pseudo-metabolite of protein ENSG00000169710 [sMOMENT] + 0.012554 prot_pool pseudometabolite for unmeasured proteins [autoPACMEN] -> H [cytosol] + NADPH [cytosol] + 3-Oxohexanoyl-ACP [cytosol]. r0761 (R)-3-Hydroxyhexanoyl-[acp] + NADP+ --> 3-Oxohexanoyl-[acp] + NADPH + H+ (EC 2.3.1.85), encoded by FASN. KEGG R04953.
- D-3-Hydroxyhexanoyl-ACP [cytosol] + 4.59137e-05 Pseudo-metabolite of protein ENSG00000169710 [sMOMENT] + 0.012554 prot_pool pseudometabolite for unmeasured proteins [autoPACMEN] -> H2O [cytosol] + (2E)-Hexenoyl-ACP [cytosol]. r0762 (R)-3-Hydroxyhexanoyl-[acp] --> trans-Hex-2-enoyl-[acp] + H2O (EC 2.3.1.85), encoded by FASN. KEGG R04954.
- H2O [cytosol] + (2E)-Hexenoyl-ACP [cytosol] + 4.59137e-05 Pseudo-metabolite of protein ENSG00000169710 [sMOMENT] + 0.012554 prot_pool pseudometabolite for unmeasured proteins [autoPACMEN] -> D-3-Hydroxyhexanoyl-ACP [cytosol]. r0762 (R)-3-Hydroxyhexanoyl-[acp] --> trans-Hex-2-enoyl-[acp] + H2O (EC 2.3.1.85), encoded by FASN. KEGG R04954.
- H [cytosol] + NADPH [cytosol] + (2E)-Hexenoyl-ACP [cytosol] + 4.59137e-05 Pseudo-metabolite of protein ENSG00000169710 [sMOMENT] + 0.012554 prot_pool pseudometabolite for unmeasured proteins [autoPACMEN] -> NADP [cytosol] + Hexanoyl-ACP [cytosol]. r0763 Hexanoyl-[acp] + NADP+ --> trans-Hex-2-enoyl-[acp] + NADPH + H+ (EC 2.3.1.85), encoded by FASN. KEGG R04956.
- H [cytosol] + Malonyl-[acyl-carrier protein] [cytosol] + Hexanoyl-ACP [cytosol] + 4.59137e-05 Pseudo-metabolite of protein ENSG00000169710 [sMOMENT] + 0.012554 prot_pool pseudometabolite for unmeasured proteins [autoPACMEN] -> CO2 [cytosol] + acyl carrier protein [cytosol] + 3-Oxooctanoyl-ACP [cytosol]. r0764 Hexanoyl-[acp] + Malonyl-[acyl-carrier protein] --> 3-Oxooctanoyl-[acp] + CO2 + Acyl-carrier protein (EC 2.3.1.85), encoded by FASN. KEGG R04957.
- H [cytosol] + NADPH [cytosol] + 3-Oxooctanoyl-ACP [cytosol] + 4.59137e-05 Pseudo-metabolite of protein ENSG00000169710 [sMOMENT] + 0.012554 prot_pool pseudometabolite for unmeasured proteins [autoPACMEN] -> NADP [cytosol] + (R)-3-Hydroxyoctanoyl-ACP [cytosol]. r0694 (3R)-3-Hydroxyoctanoyl-[acyl-carrier protein] + NADP+ --> 3-Oxooctanoyl-[acp] + NADPH + H+ (EC 2.3.1.85), encoded by FASN. KEGG R04536.
- NADP [cytosol] + (R)-3-Hydroxyoctanoyl-ACP [cytosol] + 4.59137e-05 Pseudo-metabolite of protein ENSG00000169710 [sMOMENT] + 0.012554 prot_pool pseudometabolite for unmeasured proteins [autoPACMEN] -> H [cytosol] + NADPH [cytosol] + 3-Oxooctanoyl-ACP [cytosol]. r0694 (3R)-3-Hydroxyoctanoyl-[acyl-carrier protein] + NADP+ --> 3-Oxooctanoyl-[acp] + NADPH + H+ (EC 2.3.1.85), encoded by FASN. KEGG R04536.
- (R)-3-Hydroxyoctanoyl-ACP [cytosol] + 4.59137e-05 Pseudo-metabolite of protein ENSG00000169710 [sMOMENT] + 0.012554 prot_pool pseudometabolite for unmeasured proteins [autoPACMEN] -> H2O [cytosol] + (2E)-Octenoyl-ACP [cytosol]. r0695 (3R)-3-Hydroxyoctanoyl-[acyl-carrier protein] --> trans-Oct-2-enoyl-[acp] + H2O (EC 2.3.1.85), encoded by FASN. KEGG R04537.
- H2O [cytosol] + (2E)-Octenoyl-ACP [cytosol] + 4.59137e-05 Pseudo-metabolite of protein ENSG00000169710 [sMOMENT] + 0.012554 prot_pool pseudometabolite for unmeasured proteins [autoPACMEN] -> (R)-3-Hydroxyoctanoyl-ACP [cytosol]. r0695 (3R)-3-Hydroxyoctanoyl-[acyl-carrier protein] --> trans-Oct-2-enoyl-[acp] + H2O (EC 2.3.1.85), encoded by FASN. KEGG R04537.
- H [cytosol] + NADPH [cytosol] + (2E)-Octenoyl-ACP [cytosol] + 4.59137e-05 Pseudo-metabolite of protein ENSG00000169710 [sMOMENT] + 0.012554 prot_pool pseudometabolite for unmeasured proteins [autoPACMEN] -> NADP [cytosol] + Octanoyl-ACP [cytosol]. r0765 Octanoyl-[acp] + NADP+ --> trans-Oct-2-enoyl-[acp] + NADPH + H+ (EC 2.3.1.85), encoded by FASN. KEGG R04959.
- H [cytosol] + Malonyl-[acyl-carrier protein] [cytosol] + Octanoyl-ACP [cytosol] + 4.59137e-05 Pseudo-metabolite of protein ENSG00000169710 [sMOMENT] + 0.012554 prot_pool pseudometabolite for unmeasured proteins [autoPACMEN] -> CO2 [cytosol] + acyl carrier protein [cytosol] + 3-Oxodecanoyl-ACP [cytosol]. r0766 Octanoyl-[acp] + Malonyl-[acyl-carrier protein] --> 3-Oxodecanoyl-[acp] + CO2 + Acyl-carrier protein (EC 2.3.1.85), encoded by FASN. KEGG R04960.
- H [cytosol] + NADPH [cytosol] + 3-Oxodecanoyl-ACP [cytosol] + 4.59137e-05 Pseudo-metabolite of protein ENSG00000169710 [sMOMENT] + 0.012554 prot_pool pseudometabolite for unmeasured proteins [autoPACMEN] -> NADP [cytosol] + (R)-3-Hydroxydecanoyl-ACP [cytosol]. r0692 (3R)-3-Hydroxydecanoyl-[acyl-carrier protein] + NADP+ --> 3-Oxodecanoyl-[acp] + NADPH (EC 2.3.1.85), encoded by FASN. KEGG R04534.
- NADP [cytosol] + (R)-3-Hydroxydecanoyl-ACP [cytosol] + 4.59137e-05 Pseudo-metabolite of protein ENSG00000169710 [sMOMENT] + 0.012554 prot_pool pseudometabolite for unmeasured proteins [autoPACMEN] -> H [cytosol] + NADPH [cytosol] + 3-Oxodecanoyl-ACP [cytosol]. r0692 (3R)-3-Hydroxydecanoyl-[acyl-carrier protein] + NADP+ --> 3-Oxodecanoyl-[acp] + NADPH (EC 2.3.1.85), encoded by FASN. KEGG R04534.
- (R)-3-Hydroxydecanoyl-ACP [cytosol] + 4.59137e-05 Pseudo-metabolite of protein ENSG00000169710 [sMOMENT] + 0.012554 prot_pool pseudometabolite for unmeasured proteins [autoPACMEN] -> H2O [cytosol] + (2E)-Decenoyl-ACP [cytosol]. r0693 (3R)-3-Hydroxydecanoyl-[acyl-carrier protein] --> trans-Dec-2-enoyl-[acp] + H2O (EC 2.3.1.85), encoded by FASN. KEGG R04535.
- H2O [cytosol] + (2E)-Decenoyl-ACP [cytosol] + 4.59137e-05 Pseudo-metabolite of protein ENSG00000169710 [sMOMENT] + 0.012554 prot_pool pseudometabolite for unmeasured proteins [autoPACMEN] -> (R)-3-Hydroxydecanoyl-ACP [cytosol]. r0693 (3R)-3-Hydroxydecanoyl-[acyl-carrier protein] --> trans-Dec-2-enoyl-[acp] + H2O (EC 2.3.1.85), encoded by FASN. KEGG R04535.
- H [cytosol] + NADPH [cytosol] + (2E)-Decenoyl-ACP [cytosol] + 4.59137e-05 Pseudo-metabolite of protein ENSG00000169710 [sMOMENT] + 0.012554 prot_pool pseudometabolite for unmeasured proteins [autoPACMEN] -> NADP [cytosol] + Decanoyl-ACP [cytosol]. r0767 Decanoyl-[acp] + NADP+ --> trans-Dec-2-enoyl-[acp] + NADPH + H+ (EC 2.3.1.85), encoded by FASN. KEGG R04962.
- H [cytosol] + Malonyl-[acyl-carrier protein] [cytosol] + Decanoyl-ACP [cytosol] + 4.59137e-05 Pseudo-metabolite of protein ENSG00000169710 [sMOMENT] + 0.012554 prot_pool pseudometabolite for unmeasured proteins [autoPACMEN] -> CO2 [cytosol] + acyl carrier protein [cytosol] + 3-Oxododecanoyl-ACP [cytosol]. r0768 Decanoyl-[acp] + Malonyl-[acyl-carrier protein] --> 3-Oxododecanoyl-[acp] + CO2 + Acyl-carrier protein (EC 2.3.1.85), encoded by FASN. KEGG R04963.
- H [cytosol] + NADPH [cytosol] + 3-Oxododecanoyl-ACP [cytosol] + 4.59137e-05 Pseudo-metabolite of protein ENSG00000169710 [sMOMENT] + 0.012554 prot_pool pseudometabolite for unmeasured proteins [autoPACMEN] -> NADP [cytosol] + D-3-Hydroxydodecanoyl-ACP [cytosol]. r0769 (R)-3-Hydroxydodecanoyl-[acp] + NADP+ --> 3-Oxododecanoyl-[acp] + NADPH + H+ (EC 2.3.1.85), encoded by FASN. KEGG R04964.
- NADP [cytosol] + D-3-Hydroxydodecanoyl-ACP [cytosol] + 4.59137e-05 Pseudo-metabolite of protein ENSG00000169710 [sMOMENT] + 0.012554 prot_pool pseudometabolite for unmeasured proteins [autoPACMEN] -> H [cytosol] + NADPH [cytosol] + 3-Oxododecanoyl-ACP [cytosol]. r0769 (R)-3-Hydroxydodecanoyl-[acp] + NADP+ --> 3-Oxododecanoyl-[acp] + NADPH + H+ (EC 2.3.1.85), encoded by FASN. KEGG R04964.
- D-3-Hydroxydodecanoyl-ACP [cytosol] + 4.59137e-05 Pseudo-metabolite of protein ENSG00000169710 [sMOMENT] + 0.012554 prot_pool pseudometabolite for unmeasured proteins [autoPACMEN] -> H2O [cytosol] + (2E)-Dodecenoyl-ACP [cytosol]. r0770 (R)-3-Hydroxydodecanoyl-[acp] --> trans-Dodec-2-enoyl-[acp] + H2O (EC 2.3.1.85), encoded by FASN. KEGG R04965.
- H2O [cytosol] + (2E)-Dodecenoyl-ACP [cytosol] + 4.59137e-05 Pseudo-metabolite of protein ENSG00000169710 [sMOMENT] + 0.012554 prot_pool pseudometabolite for unmeasured proteins [autoPACMEN] -> D-3-Hydroxydodecanoyl-ACP [cytosol]. r0770 (R)-3-Hydroxydodecanoyl-[acp] --> trans-Dodec-2-enoyl-[acp] + H2O (EC 2.3.1.85), encoded by FASN. KEGG R04965.
- H [cytosol] + NADPH [cytosol] + (2E)-Dodecenoyl-ACP [cytosol] + 4.59137e-05 Pseudo-metabolite of protein ENSG00000169710 [sMOMENT] + 0.012554 prot_pool pseudometabolite for unmeasured proteins [autoPACMEN] -> NADP [cytosol] + Dodecanoyl-ACP [cytosol]. r0712 Dodecanoyl-[acyl-carrier protein] + NADP+ --> trans-Dodec-2-enoyl-[acp] + NADPH + H+ (EC 2.3.1.85), encoded by FASN. KEGG R04725.
- H [cytosol] + Dodecanoyl-ACP [cytosol] + Malonyl-[acyl-carrier protein] [cytosol] + 4.59137e-05 Pseudo-metabolite of protein ENSG00000169710 [sMOMENT] + 0.012554 prot_pool pseudometabolite for unmeasured proteins [autoPACMEN] -> CO2 [cytosol] + acyl carrier protein [cytosol] + 3-Oxotetradecanoyl-ACP [cytosol]. r0713 Dodecanoyl-[acyl-carrier protein] + Malonyl-[acyl-carrier protein] --> 3-Oxotetradecanoyl-[acp] + CO2 + Acyl-carrier protein (EC 2.3.1.85), encoded by FASN. KEGG R04726.
- NADPH [cytosol] + 3-Oxotetradecanoyl-ACP [cytosol] + 4.59137e-05 Pseudo-metabolite of protein ENSG00000169710 [sMOMENT] + 0.012554 prot_pool pseudometabolite for unmeasured proteins [autoPACMEN] -> NADP [cytosol] + (R)-3-Hydroxytetradecanoyl-ACP [cytosol]. r0701 (3R)-3-Hydroxytetradecanoyl-[acyl-carrier protein] + NADP+ --> 3-Oxotetradecanoyl-[acp] + NADPH + H+ (EC 2.3.1.85), encoded by FASN. KEGG R04566.
- NADP [cytosol] + (R)-3-Hydroxytetradecanoyl-ACP [cytosol] + 4.59137e-05 Pseudo-metabolite of protein ENSG00000169710 [sMOMENT] + 0.012554 prot_pool pseudometabolite for unmeasured proteins [autoPACMEN] -> NADPH [cytosol] + 3-Oxotetradecanoyl-ACP [cytosol]. r0701 (3R)-3-Hydroxytetradecanoyl-[acyl-carrier protein] + NADP+ --> 3-Oxotetradecanoyl-[acp] + NADPH + H+ (EC 2.3.1.85), encoded by FASN. KEGG R04566.
- (R)-3-Hydroxytetradecanoyl-ACP [cytosol] + 4.59137e-05 Pseudo-metabolite of protein ENSG00000169710 [sMOMENT] + 0.012554 prot_pool pseudometabolite for unmeasured proteins [autoPACMEN] -> H2O [cytosol] + (2E)-Tetradecenoyl-ACP [cytosol]. r0702 (3R)-3-Hydroxytetradecanoyl-[acyl-carrier protein] --> trans-Tetradec-2-enoyl-[acp] + H2O (EC 2.3.1.85), encoded by FASN. KEGG R04568.
- H2O [cytosol] + (2E)-Tetradecenoyl-ACP [cytosol] + 4.59137e-05 Pseudo-metabolite of protein ENSG00000169710 [sMOMENT] + 0.012554 prot_pool pseudometabolite for unmeasured proteins [autoPACMEN] -> (R)-3-Hydroxytetradecanoyl-ACP [cytosol]. r0702 (3R)-3-Hydroxytetradecanoyl-[acyl-carrier protein] --> trans-Tetradec-2-enoyl-[acp] + H2O (EC 2.3.1.85), encoded by FASN. KEGG R04568.
- H [cytosol] + NADPH [cytosol] + (2E)-Tetradecenoyl-ACP [cytosol] + 4.59137e-05 Pseudo-metabolite of protein ENSG00000169710 [sMOMENT] + 0.012554 prot_pool pseudometabolite for unmeasured proteins [autoPACMEN] -> NADP [cytosol] + Myristoyl-ACP [cytosol]. r0771 Tetradecanoyl-[acp] + NADP+ --> trans-Tetradec-2-enoyl-[acp] + NADPH + H+ (EC 2.3.1.85), encoded by FASN. KEGG R04967.
- H [cytosol] + Myristoyl-ACP [cytosol] + Malonyl-[acyl-carrier protein] [cytosol] + 4.59137e-05 Pseudo-metabolite of protein ENSG00000169710 [sMOMENT] + 0.012554 prot_pool pseudometabolite for unmeasured proteins [autoPACMEN] -> CO2 [cytosol] + acyl carrier protein [cytosol] + 3-Oxohexadecanoyl-ACP [cytosol]. r0772 Tetradecanoyl-[acp] + Malonyl-[acyl-carrier protein] --> 3-Oxohexadecanoyl-[acp] + CO2 + Acyl-carrier protein (EC 2.3.1.85), encoded by FASN. KEGG R04968.
- H [cytosol] + NADPH [cytosol] + 3-Oxohexadecanoyl-ACP [cytosol] + 4.59137e-05 Pseudo-metabolite of protein ENSG00000169710 [sMOMENT] + 0.012554 prot_pool pseudometabolite for unmeasured proteins [autoPACMEN] -> NADP [cytosol] + (R)-3-Hydroxypalmitoyl-ACP [cytosol]. r0696 (3R)-3-Hydroxypalmitoyl-[acyl-carrier protein] + NADP+ --> 3-Oxohexadecanoyl-[acp] + NADPH + H+ (EC 2.3.1.85), encoded by FASN. KEGG R04543.
- NADP [cytosol] + (R)-3-Hydroxypalmitoyl-ACP [cytosol] + 4.59137e-05 Pseudo-metabolite of protein ENSG00000169710 [sMOMENT] + 0.012554 prot_pool pseudometabolite for unmeasured proteins [autoPACMEN] -> H [cytosol] + NADPH [cytosol] + 3-Oxohexadecanoyl-ACP [cytosol]. r0696 (3R)-3-Hydroxypalmitoyl-[acyl-carrier protein] + NADP+ --> 3-Oxohexadecanoyl-[acp] + NADPH + H+ (EC 2.3.1.85), encoded by FASN. KEGG R04543.
- (R)-3-Hydroxypalmitoyl-ACP [cytosol] + 4.59137e-05 Pseudo-metabolite of protein ENSG00000169710 [sMOMENT] + 0.012554 prot_pool pseudometabolite for unmeasured proteins [autoPACMEN] -> H2O [cytosol] + (2E)-Hexadecenoyl-ACP [cytosol]. r0697 (3R)-3-Hydroxypalmitoyl-[acyl-carrier protein] --> trans-Hexadec-2-enoyl-[acp] + H2O (EC 2.3.1.85), encoded by FASN. KEGG R04544.
- H2O [cytosol] + (2E)-Hexadecenoyl-ACP [cytosol] + 4.59137e-05 Pseudo-metabolite of protein ENSG00000169710 [sMOMENT] + 0.012554 prot_pool pseudometabolite for unmeasured proteins [autoPACMEN] -> (R)-3-Hydroxypalmitoyl-ACP [cytosol]. r0697 (3R)-3-Hydroxypalmitoyl-[acyl-carrier protein] --> trans-Hexadec-2-enoyl-[acp] + H2O (EC 2.3.1.85), encoded by FASN. KEGG R04544.
- H [cytosol] + NADPH [cytosol] + (2E)-Hexadecenoyl-ACP [cytosol] + 4.59137e-05 Pseudo-metabolite of protein ENSG00000169710 [sMOMENT] + 0.012554 prot_pool pseudometabolite for unmeasured proteins [autoPACMEN] -> NADP [cytosol] + Palmitoyl-ACP [cytosol]. r0773 Hexadecanoyl-[acp] + NADP+ --> trans-Hexadec-2-enoyl-[acp] + NADPH + H+ (EC 2.3.1.85), encoded by FASN. KEGG R04970.
- H2O [cytosol] + Palmitoyl-ACP [cytosol] + 0.000233427 Pseudo-metabolite of protein ENSG00000169710 [sMOMENT] + 0.0638252 prot_pool pseudometabolite for unmeasured proteins [autoPACMEN] -> H [cytosol] + acyl carrier protein [cytosol] + Hexadecanoic acid [cytosol]. FA160ACPH Hexadecanoyl-[acp] + H2O --> Acyl-carrier protein + Hexadecanoic acid (EC 3.1.2.14), encoded by FASN. KEGG R01706.
- NADP [cytosol] + Palmitoyl-ACP [cytosol] + 4.59137e-05 Pseudo-metabolite of protein ENSG00000169710 [sMOMENT] + 0.012554 prot_pool pseudometabolite for unmeasured proteins [autoPACMEN] -> H [cytosol] + NADPH [cytosol] + (2E)-Hexadecenoyl-ACP [cytosol]. r0773 Hexadecanoyl-[acp] + NADP+ --> trans-Hexadec-2-enoyl-[acp] + NADPH + H+ (EC 2.3.1.85), encoded by FASN. KEGG R04970.
- NADP [cytosol] + Myristoyl-ACP [cytosol] + 4.59137e-05 Pseudo-metabolite of protein ENSG00000169710 [sMOMENT] + 0.012554 prot_pool pseudometabolite for unmeasured proteins [autoPACMEN] -> H [cytosol] + NADPH [cytosol] + (2E)-Tetradecenoyl-ACP [cytosol]. r0771 Tetradecanoyl-[acp] + NADP+ --> trans-Tetradec-2-enoyl-[acp] + NADPH + H+ (EC 2.3.1.85), encoded by FASN. KEGG R04967.
- NADP [cytosol] + Dodecanoyl-ACP [cytosol] + 4.59137e-05 Pseudo-metabolite of protein ENSG00000169710 [sMOMENT] + 0.012554 prot_pool pseudometabolite for unmeasured proteins [autoPACMEN] -> H [cytosol] + NADPH [cytosol] + (2E)-Dodecenoyl-ACP [cytosol]. r0712 Dodecanoyl-[acyl-carrier protein] + NADP+ --> trans-Dodec-2-enoyl-[acp] + NADPH + H+ (EC 2.3.1.85), encoded by FASN. KEGG R04725.
- NADP [cytosol] + Decanoyl-ACP [cytosol] + 4.59137e-05 Pseudo-metabolite of protein ENSG00000169710 [sMOMENT] + 0.012554 prot_pool pseudometabolite for unmeasured proteins [autoPACMEN] -> H [cytosol] + NADPH [cytosol] + (2E)-Decenoyl-ACP [cytosol]. r0767 Decanoyl-[acp] + NADP+ --> trans-Dec-2-enoyl-[acp] + NADPH + H+ (EC 2.3.1.85), encoded by FASN. KEGG R04962.
- NADP [cytosol] + Octanoyl-ACP [cytosol] + 4.59137e-05 Pseudo-metabolite of protein ENSG00000169710 [sMOMENT] + 0.012554 prot_pool pseudometabolite for unmeasured proteins [autoPACMEN] -> H [cytosol] + NADPH [cytosol] + (2E)-Octenoyl-ACP [cytosol]. r0765 Octanoyl-[acp] + NADP+ --> trans-Oct-2-enoyl-[acp] + NADPH + H+ (EC 2.3.1.85), encoded by FASN. KEGG R04959.
- NADP [cytosol] + Hexanoyl-ACP [cytosol] + 4.59137e-05 Pseudo-metabolite of protein ENSG00000169710 [sMOMENT] + 0.012554 prot_pool pseudometabolite for unmeasured proteins [autoPACMEN] -> H [cytosol] + NADPH [cytosol] + (2E)-Hexenoyl-ACP [cytosol]. r0763 Hexanoyl-[acp] + NADP+ --> trans-Hex-2-enoyl-[acp] + NADPH + H+ (EC 2.3.1.85), encoded by FASN. KEGG R04956.
- NADP [cytosol] + Butyryl-ACP [cytosol] + 4.59137e-05 Pseudo-metabolite of protein ENSG00000169710 [sMOMENT] + 0.012554 prot_pool pseudometabolite for unmeasured proteins [autoPACMEN] -> H [cytosol] + NADPH [cytosol] + But-2-enoyl-ACP [cytosol]. r0682 Butyryl-[acp] + NADP+ --> But-2-enoyl-[acyl-carrier protein] + NADPH + H+ (EC 2.3.1.85), encoded by FASN. KEGG R04430.
- CoA [cytosol] + Malonyl-[acyl-carrier protein] [cytosol] + 2.31481e-05 Pseudo-metabolite of protein ENSG00000169710 [sMOMENT] + 0.00632933 prot_pool pseudometabolite for unmeasured proteins [autoPACMEN] -> Malonyl-CoA [cytosol] + acyl carrier protein [cytosol]. MCOATA Malonyl-CoA + Acyl-carrier protein --> CoA + Malonyl-[acyl-carrier protein] (EC 2.3.1.39), encoded by FASN. KEGG R01626.
- ATP [cytosol] + HCO3- [cytosol] + Acetyl-CoA [cytosol] + 2.75028e-05 Pseudo-metabolite of protein ENSG00000278540 [sMOMENT] + 0.00730347 prot_pool pseudometabolite for unmeasured proteins [autoPACMEN] -> H [cytosol] + ADP [cytosol] + Orthophosphate [cytosol] + Malonyl-CoA [cytosol] + arm reaction metabolite for splitting of ACCOAC [sMOMENT]. ACCOAC ATP + Acetyl-CoA + HCO3- --> ADP + Orthophosphate + Malonyl-CoA (EC 6.4.1.2), encoded by ACACA. KEGG R00742.

Genes: ACACB, ACACA, FASN